One subsystem of Model Exported from COBRA Toolbox (emilpaulitz/PCM), a genome-scale metabolic model of an organism or community that the file does not name: 5926 reactions and 125 genes (part 27 of 225).

1352. photosystem II, EC 1.10.3.9
   2 H2O, water [chloroplast] + 4 H+, proton [chloroplast] + 4 Photon [chloroplast] + 2 Plastoquinone-9 [chloroplast] + 0.00847227 prot_G00024 [chloroplast] + 0.00585607 prot_G00137 [chloroplast] + 0.00852701 prot_G00232 [chloroplast] + 0.0043989 prot_G00284 [chloroplast] + 0.00411388 prot_G00503 [chloroplast] + 0.00354605 prot_G00579 [chloroplast] + 0.00334461 prot_G00816 [chloroplast] + 0.00721216 prot_G01079 [chloroplast] + 0.0106338 prot_G01365 [chloroplast] + 0.0033811 prot_G01568 [chloroplast] + 0.0266649 prot_G01619 [chloroplast] + 0.0170967 prot_G01639 [chloroplast] + 0.0118793 prot_G01706 [chloroplast] + 0.0144323 prot_P56761 [chloroplast] + 0.00342562 prot_P56779 [chloroplast] + 0.00150243 prot_P56781 [chloroplast] + 0.0025454 prot_P56782 [chloroplast] + 0.00239724 prot_P56790 [chloroplast] + 0.00163125 prot_P60129 [chloroplast] + 0.00139477 prot_P61839 [chloroplast] + 0.00161446 prot_P62095 [chloroplast] + 0.00152104 prot_P62100 [chloroplast] + 0.00138054 prot_P62109 [chloroplast] + 0.00172321 prot_P62113 [chloroplast] -> O2, oxygen [chloroplast] + 4 H+, proton [thylakoidLumen] + 2 Plastoquinol-9 [chloroplast]
   Genes: ATTanz_1_CG10190 and ATTanz_1_CG10500 and ATTanz_1_CG10930 and ATTanz_1_CG10940 and ATTanz_1_1G15490 and ATTanz_1_1G42390 and ATTanz_1_1G59910 and ATTanz_1_1G70640 and ATTanz_1_2G14190 and ATTanz_1_2G29960 and ATTanz_1_3G30260 and ATTanz_1_4G28350 and ATTanz_1_5G66040 and AtCg00070 and AtCg00080 and AtCg00220 and AtCg00270 and AtCg00300 and AtCg00550 and AtCg00560 and AtCg00570 and AtCg00580 and AtCg00690 and AtCg00700
   KEGG R09503; MetaNetX MNXR112923

1353. photosystem II, EC 1.10.3.9
   2 H2O, water [chloroplast] + 4 H+, proton [chloroplast] + 4 Photon [chloroplast] + 2 Plastoquinone-9 [chloroplast] + 0.00847227 prot_G00024 [chloroplast] + 0.00585607 prot_G00137 [chloroplast] + 0.00852701 prot_G00232 [chloroplast] + 0.0043989 prot_G00284 [chloroplast] + 0.00411388 prot_G00503 [chloroplast] + 0.00354605 prot_G00579 [chloroplast] + 0.00334461 prot_G00816 [chloroplast] + 0.00721216 prot_G01079 [chloroplast] + 0.0106338 prot_G01365 [chloroplast] + 0.0033811 prot_G01568 [chloroplast] + 0.0170967 prot_G01717 [chloroplast] + 0.0118793 prot_G01726 [chloroplast] + 0.014829 prot_G01779 [chloroplast] + 0.0144323 prot_P56761 [chloroplast] + 0.00342562 prot_P56779 [chloroplast] + 0.00150243 prot_P56781 [chloroplast] + 0.0025454 prot_P56782 [chloroplast] + 0.00239724 prot_P56790 [chloroplast] + 0.00163125 prot_P60129 [chloroplast] + 0.00139477 prot_P61839 [chloroplast] + 0.00161446 prot_P62095 [chloroplast] + 0.00152104 prot_P62100 [chloroplast] + 0.00138054 prot_P62109 [chloroplast] + 0.00172321 prot_P62113 [chloroplast] -> O2, oxygen [chloroplast] + 4 H+, proton [thylakoidLumen] + 2 Plastoquinol-9 [chloroplast]
   Genes: ATTanz_1_CG10040 and ATTanz_1_CG10430 and ATTanz_1_CG10940 and ATTanz_1_CG11150 and ATTanz_1_1G15490 and ATTanz_1_1G42390 and ATTanz_1_1G59910 and ATTanz_1_1G70640 and ATTanz_1_2G14190 and ATTanz_1_2G29960 and ATTanz_1_3G30260 and ATTanz_1_4G28350 and ATTanz_1_5G66040 and AtCg00070 and AtCg00080 and AtCg00220 and AtCg00270 and AtCg00300 and AtCg00550 and AtCg00560 and AtCg00570 and AtCg00580 and AtCg00690 and AtCg00700
   KEGG R09503; MetaNetX MNXR112923

1354. photosystem II, EC 1.10.3.9
   2 H2O, water [chloroplast] + 4 H+, proton [chloroplast] + 4 Photon [chloroplast] + 2 Plastoquinone-9 [chloroplast] + 0.00847227 prot_G00024 [chloroplast] + 0.00585607 prot_G00137 [chloroplast] + 0.00852701 prot_G00232 [chloroplast] + 0.0043989 prot_G00284 [chloroplast] + 0.00411388 prot_G00503 [chloroplast] + 0.00354605 prot_G00579 [chloroplast] + 0.00334461 prot_G00816 [chloroplast] + 0.00721216 prot_G01079 [chloroplast] + 0.0106338 prot_G01365 [chloroplast] + 0.0170967 prot_G01639 [chloroplast] + 0.0118793 prot_G01726 [chloroplast] + 0.0033811 prot_G01740 [chloroplast] + 0.014829 prot_G01779 [chloroplast] + 0.0144323 prot_P56761 [chloroplast] + 0.00342562 prot_P56779 [chloroplast] + 0.00150243 prot_P56781 [chloroplast] + 0.0025454 prot_P56782 [chloroplast] + 0.00239724 prot_P56790 [chloroplast] + 0.00163125 prot_P60129 [chloroplast] + 0.00139477 prot_P61839 [chloroplast] + 0.00161446 prot_P62095 [chloroplast] + 0.00152104 prot_P62100 [chloroplast] + 0.00138054 prot_P62109 [chloroplast] + 0.00172321 prot_P62113 [chloroplast] -> O2, oxygen [chloroplast] + 4 H+, proton [thylakoidLumen] + 2 Plastoquinol-9 [chloroplast]
   Genes: ATTanz_1_CG10040 and ATTanz_1_CG10430 and ATTanz_1_CG10930 and ATTanz_1_CG11160 and ATTanz_1_1G15490 and ATTanz_1_1G42390 and ATTanz_1_1G59910 and ATTanz_1_1G70640 and ATTanz_1_2G14190 and ATTanz_1_2G29960 and ATTanz_1_3G30260 and ATTanz_1_4G28350 and ATTanz_1_5G66040 and AtCg00070 and AtCg00080 and AtCg00220 and AtCg00270 and AtCg00300 and AtCg00550 and AtCg00560 and AtCg00570 and AtCg00580 and AtCg00690 and AtCg00700
   KEGG R09503; MetaNetX MNXR112923

1355. photosystem II, EC 1.10.3.9
   2 H2O, water [chloroplast] + 4 H+, proton [chloroplast] + 4 Photon [chloroplast] + 2 Plastoquinone-9 [chloroplast] + 0.00847227 prot_G00024 [chloroplast] + 0.00585607 prot_G00137 [chloroplast] + 0.00852701 prot_G00232 [chloroplast] + 0.0043989 prot_G00284 [chloroplast] + 0.00411388 prot_G00503 [chloroplast] + 0.00354605 prot_G00579 [chloroplast] + 0.00334461 prot_G00816 [chloroplast] + 0.00721216 prot_G01079 [chloroplast] + 0.0106338 prot_G01365 [chloroplast] + 0.0162694 prot_G01576 [chloroplast] + 0.0118793 prot_G01726 [chloroplast] + 0.0033811 prot_G01765 [chloroplast] + 0.014829 prot_G01779 [chloroplast] + 0.0144323 prot_P56761 [chloroplast] + 0.00342562 prot_P56779 [chloroplast] + 0.00150243 prot_P56781 [chloroplast] + 0.0025454 prot_P56782 [chloroplast] + 0.00239724 prot_P56790 [chloroplast] + 0.00163125 prot_P60129 [chloroplast] + 0.00139477 prot_P61839 [chloroplast] + 0.00161446 prot_P62095 [chloroplast] + 0.00152104 prot_P62100 [chloroplast] + 0.00138054 prot_P62109 [chloroplast] + 0.00172321 prot_P62113 [chloroplast] -> O2, oxygen [chloroplast] + 4 H+, proton [thylakoidLumen] + 2 Plastoquinol-9 [chloroplast]
   Genes: ATTanz_1_CG10040 and ATTanz_1_CG10430 and ATTanz_1_CG10730 and ATTanz_1_CG11360 and ATTanz_1_1G15490 and ATTanz_1_1G42390 and ATTanz_1_1G59910 and ATTanz_1_1G70640 and ATTanz_1_2G14190 and ATTanz_1_2G29960 and ATTanz_1_3G30260 and ATTanz_1_4G28350 and ATTanz_1_5G66040 and AtCg00070 and AtCg00080 and AtCg00220 and AtCg00270 and AtCg00300 and AtCg00550 and AtCg00560 and AtCg00570 and AtCg00580 and AtCg00690 and AtCg00700
   KEGG R09503; MetaNetX MNXR112923

1356. photosystem II, EC 1.10.3.9
   2 H2O, water [chloroplast] + 4 H+, proton [chloroplast] + 4 Photon [chloroplast] + 2 Plastoquinone-9 [chloroplast] + 0.00847227 prot_G00024 [chloroplast] + 0.00585607 prot_G00137 [chloroplast] + 0.00852701 prot_G00232 [chloroplast] + 0.0043989 prot_G00284 [chloroplast] + 0.00411388 prot_G00503 [chloroplast] + 0.00354605 prot_G00579 [chloroplast] + 0.00334461 prot_G00816 [chloroplast] + 0.00721216 prot_G01079 [chloroplast] + 0.0106338 prot_G01365 [chloroplast] + 0.0162694 prot_G01576 [chloroplast] + 0.0033811 prot_G01636 [chloroplast] + 0.0266649 prot_G01696 [chloroplast] + 0.0118793 prot_G01706 [chloroplast] + 0.0144323 prot_P56761 [chloroplast] + 0.00342562 prot_P56779 [chloroplast] + 0.00150243 prot_P56781 [chloroplast] + 0.0025454 prot_P56782 [chloroplast] + 0.00239724 prot_P56790 [chloroplast] + 0.00163125 prot_P60129 [chloroplast] + 0.00139477 prot_P61839 [chloroplast] + 0.00161446 prot_P62095 [chloroplast] + 0.00152104 prot_P62100 [chloroplast] + 0.00138054 prot_P62109 [chloroplast] + 0.00172321 prot_P62113 [chloroplast] -> O2, oxygen [chloroplast] + 4 H+, proton [thylakoidLumen] + 2 Plastoquinol-9 [chloroplast]
   Genes: ATTanz_1_CG10190 and ATTanz_1_CG10590 and ATTanz_1_CG10730 and ATTanz_1_CG11040 and ATTanz_1_1G15490 and ATTanz_1_1G42390 and ATTanz_1_1G59910 and ATTanz_1_1G70640 and ATTanz_1_2G14190 and ATTanz_1_2G29960 and ATTanz_1_3G30260 and ATTanz_1_4G28350 and ATTanz_1_5G66040 and AtCg00070 and AtCg00080 and AtCg00220 and AtCg00270 and AtCg00300 and AtCg00550 and AtCg00560 and AtCg00570 and AtCg00580 and AtCg00690 and AtCg00700
   KEGG R09503; MetaNetX MNXR112923

1357. photosystem II, EC 1.10.3.9
   2 H2O, water [chloroplast] + 4 H+, proton [chloroplast] + 4 Photon [chloroplast] + 2 Plastoquinone-9 [chloroplast] + 0.00847227 prot_G00024 [chloroplast] + 0.00585607 prot_G00137 [chloroplast] + 0.00852701 prot_G00232 [chloroplast] + 0.0043989 prot_G00284 [chloroplast] + 0.00411388 prot_G00503 [chloroplast] + 0.00354605 prot_G00579 [chloroplast] + 0.00334461 prot_G00816 [chloroplast] + 0.00721216 prot_G01079 [chloroplast] + 0.0106338 prot_G01365 [chloroplast] + 0.0033811 prot_G01568 [chloroplast] + 0.0170967 prot_G01601 [chloroplast] + 0.0266649 prot_G01698 [chloroplast] + 0.0118793 prot_G01726 [chloroplast] + 0.0144323 prot_P56761 [chloroplast] + 0.00342562 prot_P56779 [chloroplast] + 0.00150243 prot_P56781 [chloroplast] + 0.0025454 prot_P56782 [chloroplast] + 0.00239724 prot_P56790 [chloroplast] + 0.00163125 prot_P60129 [chloroplast] + 0.00139477 prot_P61839 [chloroplast] + 0.00161446 prot_P62095 [chloroplast] + 0.00152104 prot_P62100 [chloroplast] + 0.00138054 prot_P62109 [chloroplast] + 0.00172321 prot_P62113 [chloroplast] -> O2, oxygen [chloroplast] + 4 H+, proton [thylakoidLumen] + 2 Plastoquinol-9 [chloroplast]
   Genes: ATTanz_1_CG10040 and ATTanz_1_CG10540 and ATTanz_1_CG10940 and ATTanz_1_CG11030 and ATTanz_1_1G15490 and ATTanz_1_1G42390 and ATTanz_1_1G59910 and ATTanz_1_1G70640 and ATTanz_1_2G14190 and ATTanz_1_2G29960 and ATTanz_1_3G30260 and ATTanz_1_4G28350 and ATTanz_1_5G66040 and AtCg00070 and AtCg00080 and AtCg00220 and AtCg00270 and AtCg00300 and AtCg00550 and AtCg00560 and AtCg00570 and AtCg00580 and AtCg00690 and AtCg00700
   KEGG R09503; MetaNetX MNXR112923

1358. photosystem II, EC 1.10.3.9
   2 H2O, water [chloroplast] + 4 H+, proton [chloroplast] + 4 Photon [chloroplast] + 2 Plastoquinone-9 [chloroplast] + 0.00847227 prot_G00024 [chloroplast] + 0.00585607 prot_G00137 [chloroplast] + 0.00852701 prot_G00232 [chloroplast] + 0.0043989 prot_G00284 [chloroplast] + 0.00411388 prot_G00503 [chloroplast] + 0.00354605 prot_G00579 [chloroplast] + 0.00334461 prot_G00816 [chloroplast] + 0.00721216 prot_G01079 [chloroplast] + 0.0106338 prot_G01365 [chloroplast] + 0.0033811 prot_G01636 [chloroplast] + 0.0170967 prot_G01673 [chloroplast] + 0.0266649 prot_G01698 [chloroplast] + 0.0118793 prot_G01761 [chloroplast] + 0.0144323 prot_P56761 [chloroplast] + 0.00342562 prot_P56779 [chloroplast] + 0.00150243 prot_P56781 [chloroplast] + 0.0025454 prot_P56782 [chloroplast] + 0.00239724 prot_P56790 [chloroplast] + 0.00163125 prot_P60129 [chloroplast] + 0.00139477 prot_P61839 [chloroplast] + 0.00161446 prot_P62095 [chloroplast] + 0.00152104 prot_P62100 [chloroplast] + 0.00138054 prot_P62109 [chloroplast] + 0.00172321 prot_P62113 [chloroplast] -> O2, oxygen [chloroplast] + 4 H+, proton [thylakoidLumen] + 2 Plastoquinol-9 [chloroplast]
   Genes: ATTanz_1_CG10540 and ATTanz_1_CG11040 and ATTanz_1_CG11250 and ATTanz_1_CG12230 and ATTanz_1_1G15490 and ATTanz_1_1G42390 and ATTanz_1_1G59910 and ATTanz_1_1G70640 and ATTanz_1_2G14190 and ATTanz_1_2G29960 and ATTanz_1_3G30260 and ATTanz_1_4G28350 and ATTanz_1_5G66040 and AtCg00070 and AtCg00080 and AtCg00220 and AtCg00270 and AtCg00300 and AtCg00550 and AtCg00560 and AtCg00570 and AtCg00580 and AtCg00690 and AtCg00700
   KEGG R09503; MetaNetX MNXR112923

1359. photosystem II, EC 1.10.3.9
   2 H2O, water [chloroplast] + 4 H+, proton [chloroplast] + 4 Photon [chloroplast] + 2 Plastoquinone-9 [chloroplast] + 0.00847227 prot_G00024 [chloroplast] + 0.00585607 prot_G00137 [chloroplast] + 0.00852701 prot_G00232 [chloroplast] + 0.0043989 prot_G00284 [chloroplast] + 0.00411388 prot_G00503 [chloroplast] + 0.00354605 prot_G00579 [chloroplast] + 0.00334461 prot_G00816 [chloroplast] + 0.00721216 prot_G01079 [chloroplast] + 0.0106338 prot_G01365 [chloroplast] + 0.0033811 prot_G01636 [chloroplast] + 0.0170967 prot_G01639 [chloroplast] + 0.0266649 prot_G01698 [chloroplast] + 0.0118793 prot_G01726 [chloroplast] + 0.0144323 prot_P56761 [chloroplast] + 0.00342562 prot_P56779 [chloroplast] + 0.00150243 prot_P56781 [chloroplast] + 0.0025454 prot_P56782 [chloroplast] + 0.00239724 prot_P56790 [chloroplast] + 0.00163125 prot_P60129 [chloroplast] + 0.00139477 prot_P61839 [chloroplast] + 0.00161446 prot_P62095 [chloroplast] + 0.00152104 prot_P62100 [chloroplast] + 0.00138054 prot_P62109 [chloroplast] + 0.00172321 prot_P62113 [chloroplast] -> O2, oxygen [chloroplast] + 4 H+, proton [thylakoidLumen] + 2 Plastoquinol-9 [chloroplast]
   Genes: ATTanz_1_CG10040 and ATTanz_1_CG10540 and ATTanz_1_CG10930 and ATTanz_1_CG11040 and ATTanz_1_1G15490 and ATTanz_1_1G42390 and ATTanz_1_1G59910 and ATTanz_1_1G70640 and ATTanz_1_2G14190 and ATTanz_1_2G29960 and ATTanz_1_3G30260 and ATTanz_1_4G28350 and ATTanz_1_5G66040 and AtCg00070 and AtCg00080 and AtCg00220 and AtCg00270 and AtCg00300 and AtCg00550 and AtCg00560 and AtCg00570 and AtCg00580 and AtCg00690 and AtCg00700
   KEGG R09503; MetaNetX MNXR112923

1360. photosystem II, EC 1.10.3.9
   2 H2O, water [chloroplast] + 4 H+, proton [chloroplast] + 4 Photon [chloroplast] + 2 Plastoquinone-9 [chloroplast] + 0.00847227 prot_G00024 [chloroplast] + 0.00585607 prot_G00137 [chloroplast] + 0.00852701 prot_G00232 [chloroplast] + 0.0043989 prot_G00284 [chloroplast] + 0.00411388 prot_G00503 [chloroplast] + 0.00354605 prot_G00579 [chloroplast] + 0.00334461 prot_G00816 [chloroplast] + 0.00721216 prot_G01079 [chloroplast] + 0.0106338 prot_G01365 [chloroplast] + 0.0118793 prot_G01575 [chloroplast] + 0.0162694 prot_G01576 [chloroplast] + 0.0266649 prot_G01698 [chloroplast] + 0.0033811 prot_G01740 [chloroplast] + 0.0144323 prot_P56761 [chloroplast] + 0.00342562 prot_P56779 [chloroplast] + 0.00150243 prot_P56781 [chloroplast] + 0.0025454 prot_P56782 [chloroplast] + 0.00239724 prot_P56790 [chloroplast] + 0.00163125 prot_P60129 [chloroplast] + 0.00139477 prot_P61839 [chloroplast] + 0.00161446 prot_P62095 [chloroplast] + 0.00152104 prot_P62100 [chloroplast] + 0.00138054 prot_P62109 [chloroplast] + 0.00172321 prot_P62113 [chloroplast] -> O2, oxygen [chloroplast] + 4 H+, proton [thylakoidLumen] + 2 Plastoquinol-9 [chloroplast]
   Genes: ATTanz_1_CG10110 and ATTanz_1_CG10540 and ATTanz_1_CG10730 and ATTanz_1_CG11160 and ATTanz_1_1G15490 and ATTanz_1_1G42390 and ATTanz_1_1G59910 and ATTanz_1_1G70640 and ATTanz_1_2G14190 and ATTanz_1_2G29960 and ATTanz_1_3G30260 and ATTanz_1_4G28350 and ATTanz_1_5G66040 and AtCg00070 and AtCg00080 and AtCg00220 and AtCg00270 and AtCg00300 and AtCg00550 and AtCg00560 and AtCg00570 and AtCg00580 and AtCg00690 and AtCg00700
   KEGG R09503; MetaNetX MNXR112923

1361. photosystem II, EC 1.10.3.9
   2 H2O, water [chloroplast] + 4 H+, proton [chloroplast] + 4 Photon [chloroplast] + 2 Plastoquinone-9 [chloroplast] + 0.00847227 prot_G00024 [chloroplast] + 0.00585607 prot_G00137 [chloroplast] + 0.00852701 prot_G00232 [chloroplast] + 0.0043989 prot_G00284 [chloroplast] + 0.00411388 prot_G00503 [chloroplast] + 0.00354605 prot_G00579 [chloroplast] + 0.00334461 prot_G00816 [chloroplast] + 0.00721216 prot_G01079 [chloroplast] + 0.0106338 prot_G01365 [chloroplast] + 0.0170967 prot_G01601 [chloroplast] + 0.0033811 prot_G01636 [chloroplast] + 0.0118793 prot_G01726 [chloroplast] + 0.014829 prot_G01779 [chloroplast] + 0.0144323 prot_P56761 [chloroplast] + 0.00342562 prot_P56779 [chloroplast] + 0.00150243 prot_P56781 [chloroplast] + 0.0025454 prot_P56782 [chloroplast] + 0.00239724 prot_P56790 [chloroplast] + 0.00163125 prot_P60129 [chloroplast] + 0.00139477 prot_P61839 [chloroplast] + 0.00161446 prot_P62095 [chloroplast] + 0.00152104 prot_P62100 [chloroplast] + 0.00138054 prot_P62109 [chloroplast] + 0.00172321 prot_P62113 [chloroplast] -> O2, oxygen [chloroplast] + 4 H+, proton [thylakoidLumen] + 2 Plastoquinol-9 [chloroplast]
   Genes: ATTanz_1_CG10040 and ATTanz_1_CG10430 and ATTanz_1_CG11030 and ATTanz_1_CG11040 and ATTanz_1_1G15490 and ATTanz_1_1G42390 and ATTanz_1_1G59910 and ATTanz_1_1G70640 and ATTanz_1_2G14190 and ATTanz_1_2G29960 and ATTanz_1_3G30260 and ATTanz_1_4G28350 and ATTanz_1_5G66040 and AtCg00070 and AtCg00080 and AtCg00220 and AtCg00270 and AtCg00300 and AtCg00550 and AtCg00560 and AtCg00570 and AtCg00580 and AtCg00690 and AtCg00700
   KEGG R09503; MetaNetX MNXR112923

1362. photosystem II, EC 1.10.3.9
   2 H2O, water [chloroplast] + 4 H+, proton [chloroplast] + 4 Photon [chloroplast] + 2 Plastoquinone-9 [chloroplast] + 0.00847227 prot_G00024 [chloroplast] + 0.00585607 prot_G00137 [chloroplast] + 0.00852701 prot_G00232 [chloroplast] + 0.0043989 prot_G00284 [chloroplast] + 0.00411388 prot_G00503 [chloroplast] + 0.00354605 prot_G00579 [chloroplast] + 0.00334461 prot_G00816 [chloroplast] + 0.00721216 prot_G01079 [chloroplast] + 0.0106338 prot_G01365 [chloroplast] + 0.0033811 prot_G01568 [chloroplast] + 0.0162694 prot_G01576 [chloroplast] + 0.0106965 prot_G01588 [chloroplast] + 0.0266649 prot_G01619 [chloroplast] + 0.0144323 prot_P56761 [chloroplast] + 0.00342562 prot_P56779 [chloroplast] + 0.00150243 prot_P56781 [chloroplast] + 0.0025454 prot_P56782 [chloroplast] + 0.00239724 prot_P56790 [chloroplast] + 0.00163125 prot_P60129 [chloroplast] + 0.00139477 prot_P61839 [chloroplast] + 0.00161446 prot_P62095 [chloroplast] + 0.00152104 prot_P62100 [chloroplast] + 0.00138054 prot_P62109 [chloroplast] + 0.00172321 prot_P62113 [chloroplast] -> O2, oxygen [chloroplast] + 4 H+, proton [thylakoidLumen] + 2 Plastoquinol-9 [chloroplast]
   Genes: ATTanz_1_CG10360 and ATTanz_1_CG10500 and ATTanz_1_CG10730 and ATTanz_1_CG10940 and ATTanz_1_1G15490 and ATTanz_1_1G42390 and ATTanz_1_1G59910 and ATTanz_1_1G70640 and ATTanz_1_2G14190 and ATTanz_1_2G29960 and ATTanz_1_3G30260 and ATTanz_1_4G28350 and ATTanz_1_5G66040 and AtCg00070 and AtCg00080 and AtCg00220 and AtCg00270 and AtCg00300 and AtCg00550 and AtCg00560 and AtCg00570 and AtCg00580 and AtCg00690 and AtCg00700
   KEGG R09503; MetaNetX MNXR112923

1363. photosystem II, EC 1.10.3.9
   2 H2O, water [chloroplast] + 4 H+, proton [chloroplast] + 4 Photon [chloroplast] + 2 Plastoquinone-9 [chloroplast] + 0.00847227 prot_G00024 [chloroplast] + 0.00585607 prot_G00137 [chloroplast] + 0.00852701 prot_G00232 [chloroplast] + 0.0043989 prot_G00284 [chloroplast] + 0.00411388 prot_G00503 [chloroplast] + 0.00354605 prot_G00579 [chloroplast] + 0.00334461 prot_G00816 [chloroplast] + 0.00721216 prot_G01079 [chloroplast] + 0.0106338 prot_G01365 [chloroplast] + 0.0118793 prot_G01575 [chloroplast] + 0.0162694 prot_G01576 [chloroplast] + 0.0033811 prot_G01664 [chloroplast] + 0.014829 prot_G01779 [chloroplast] + 0.0144323 prot_P56761 [chloroplast] + 0.00342562 prot_P56779 [chloroplast] + 0.00150243 prot_P56781 [chloroplast] + 0.0025454 prot_P56782 [chloroplast] + 0.00239724 prot_P56790 [chloroplast] + 0.00163125 prot_P60129 [chloroplast] + 0.00139477 prot_P61839 [chloroplast] + 0.00161446 prot_P62095 [chloroplast] + 0.00152104 prot_P62100 [chloroplast] + 0.00138054 prot_P62109 [chloroplast] + 0.00172321 prot_P62113 [chloroplast] -> O2, oxygen [chloroplast] + 4 H+, proton [thylakoidLumen] + 2 Plastoquinol-9 [chloroplast]
   Genes: ATTanz_1_CG10110 and ATTanz_1_CG10430 and ATTanz_1_CG10730 and ATTanz_1_CG11260 and ATTanz_1_1G15490 and ATTanz_1_1G42390 and ATTanz_1_1G59910 and ATTanz_1_1G70640 and ATTanz_1_2G14190 and ATTanz_1_2G29960 and ATTanz_1_3G30260 and ATTanz_1_4G28350 and ATTanz_1_5G66040 and AtCg00070 and AtCg00080 and AtCg00220 and AtCg00270 and AtCg00300 and AtCg00550 and AtCg00560 and AtCg00570 and AtCg00580 and AtCg00690 and AtCg00700
   KEGG R09503; MetaNetX MNXR112923

1364. photosystem II, EC 1.10.3.9
   2 H2O, water [chloroplast] + 4 H+, proton [chloroplast] + 4 Photon [chloroplast] + 2 Plastoquinone-9 [chloroplast] + 0.00847227 prot_G00024 [chloroplast] + 0.00585607 prot_G00137 [chloroplast] + 0.00852701 prot_G00232 [chloroplast] + 0.0043989 prot_G00284 [chloroplast] + 0.00411388 prot_G00503 [chloroplast] + 0.00354605 prot_G00579 [chloroplast] + 0.00334461 prot_G00816 [chloroplast] + 0.00721216 prot_G01079 [chloroplast] + 0.0106338 prot_G01365 [chloroplast] + 0.0162694 prot_G01576 [chloroplast] + 0.0266649 prot_G01619 [chloroplast] + 0.0033811 prot_G01664 [chloroplast] + 0.0118793 prot_G01726 [chloroplast] + 0.0144323 prot_P56761 [chloroplast] + 0.00342562 prot_P56779 [chloroplast] + 0.00150243 prot_P56781 [chloroplast] + 0.0025454 prot_P56782 [chloroplast] + 0.00239724 prot_P56790 [chloroplast] + 0.00163125 prot_P60129 [chloroplast] + 0.00139477 prot_P61839 [chloroplast] + 0.00161446 prot_P62095 [chloroplast] + 0.00152104 prot_P62100 [chloroplast] + 0.00138054 prot_P62109 [chloroplast] + 0.00172321 prot_P62113 [chloroplast] -> O2, oxygen [chloroplast] + 4 H+, proton [thylakoidLumen] + 2 Plastoquinol-9 [chloroplast]
   Genes: ATTanz_1_CG10040 and ATTanz_1_CG10500 and ATTanz_1_CG10730 and ATTanz_1_CG11260 and ATTanz_1_1G15490 and ATTanz_1_1G42390 and ATTanz_1_1G59910 and ATTanz_1_1G70640 and ATTanz_1_2G14190 and ATTanz_1_2G29960 and ATTanz_1_3G30260 and ATTanz_1_4G28350 and ATTanz_1_5G66040 and AtCg00070 and AtCg00080 and AtCg00220 and AtCg00270 and AtCg00300 and AtCg00550 and AtCg00560 and AtCg00570 and AtCg00580 and AtCg00690 and AtCg00700
   KEGG R09503; MetaNetX MNXR112923

1365. photosystem II, EC 1.10.3.9
   2 H2O, water [chloroplast] + 4 H+, proton [chloroplast] + 4 Photon [chloroplast] + 2 Plastoquinone-9 [chloroplast] + 0.00847227 prot_G00024 [chloroplast] + 0.00585607 prot_G00137 [chloroplast] + 0.00852701 prot_G00232 [chloroplast] + 0.0043989 prot_G00284 [chloroplast] + 0.00411388 prot_G00503 [chloroplast] + 0.00354605 prot_G00579 [chloroplast] + 0.00334461 prot_G00816 [chloroplast] + 0.00721216 prot_G01079 [chloroplast] + 0.0106338 prot_G01365 [chloroplast] + 0.0033811 prot_G01568 [chloroplast] + 0.0118793 prot_G01575 [chloroplast] + 0.0170967 prot_G01639 [chloroplast] + 0.0266649 prot_G01698 [chloroplast] + 0.0144323 prot_P56761 [chloroplast] + 0.00342562 prot_P56779 [chloroplast] + 0.00150243 prot_P56781 [chloroplast] + 0.0025454 prot_P56782 [chloroplast] + 0.00239724 prot_P56790 [chloroplast] + 0.00163125 prot_P60129 [chloroplast] + 0.00139477 prot_P61839 [chloroplast] + 0.00161446 prot_P62095 [chloroplast] + 0.00152104 prot_P62100 [chloroplast] + 0.00138054 prot_P62109 [chloroplast] + 0.00172321 prot_P62113 [chloroplast] -> O2, oxygen [chloroplast] + 4 H+, proton [thylakoidLumen] + 2 Plastoquinol-9 [chloroplast]
   Genes: ATTanz_1_CG10110 and ATTanz_1_CG10540 and ATTanz_1_CG10930 and ATTanz_1_CG10940 and ATTanz_1_1G15490 and ATTanz_1_1G42390 and ATTanz_1_1G59910 and ATTanz_1_1G70640 and ATTanz_1_2G14190 and ATTanz_1_2G29960 and ATTanz_1_3G30260 and ATTanz_1_4G28350 and ATTanz_1_5G66040 and AtCg00070 and AtCg00080 and AtCg00220 and AtCg00270 and AtCg00300 and AtCg00550 and AtCg00560 and AtCg00570 and AtCg00580 and AtCg00690 and AtCg00700
   KEGG R09503; MetaNetX MNXR112923

1366. photosystem II, EC 1.10.3.9
   2 H2O, water [chloroplast] + 4 H+, proton [chloroplast] + 4 Photon [chloroplast] + 2 Plastoquinone-9 [chloroplast] + 0.00847227 prot_G00024 [chloroplast] + 0.00585607 prot_G00137 [chloroplast] + 0.00852701 prot_G00232 [chloroplast] + 0.0043989 prot_G00284 [chloroplast] + 0.00411388 prot_G00503 [chloroplast] + 0.00354605 prot_G00579 [chloroplast] + 0.00334461 prot_G00816 [chloroplast] + 0.00721216 prot_G01079 [chloroplast] + 0.0106338 prot_G01365 [chloroplast] + 0.0162694 prot_G01576 [chloroplast] + 0.0266649 prot_G01696 [chloroplast] + 0.0118793 prot_G01726 [chloroplast] + 0.0033811 prot_G01740 [chloroplast] + 0.0144323 prot_P56761 [chloroplast] + 0.00342562 prot_P56779 [chloroplast] + 0.00150243 prot_P56781 [chloroplast] + 0.0025454 prot_P56782 [chloroplast] + 0.00239724 prot_P56790 [chloroplast] + 0.00163125 prot_P60129 [chloroplast] + 0.00139477 prot_P61839 [chloroplast] + 0.00161446 prot_P62095 [chloroplast] + 0.00152104 prot_P62100 [chloroplast] + 0.00138054 prot_P62109 [chloroplast] + 0.00172321 prot_P62113 [chloroplast] -> O2, oxygen [chloroplast] + 4 H+, proton [thylakoidLumen] + 2 Plastoquinol-9 [chloroplast]
   Genes: ATTanz_1_CG10040 and ATTanz_1_CG10590 and ATTanz_1_CG10730 and ATTanz_1_CG11160 and ATTanz_1_1G15490 and ATTanz_1_1G42390 and ATTanz_1_1G59910 and ATTanz_1_1G70640 and ATTanz_1_2G14190 and ATTanz_1_2G29960 and ATTanz_1_3G30260 and ATTanz_1_4G28350 and ATTanz_1_5G66040 and AtCg00070 and AtCg00080 and AtCg00220 and AtCg00270 and AtCg00300 and AtCg00550 and AtCg00560 and AtCg00570 and AtCg00580 and AtCg00690 and AtCg00700
   KEGG R09503; MetaNetX MNXR112923

1367. photosystem II, EC 1.10.3.9
   2 H2O, water [chloroplast] + 4 H+, proton [chloroplast] + 4 Photon [chloroplast] + 2 Plastoquinone-9 [chloroplast] + 0.00847227 prot_G00024 [chloroplast] + 0.00585607 prot_G00137 [chloroplast] + 0.00852701 prot_G00232 [chloroplast] + 0.0043989 prot_G00284 [chloroplast] + 0.00411388 prot_G00503 [chloroplast] + 0.00354605 prot_G00579 [chloroplast] + 0.00334461 prot_G00816 [chloroplast] + 0.00721216 prot_G01079 [chloroplast] + 0.0106338 prot_G01365 [chloroplast] + 0.0033811 prot_G01568 [chloroplast] + 0.0162694 prot_G01576 [chloroplast] + 0.0118793 prot_G01589 [chloroplast] + 0.0266649 prot_G01698 [chloroplast] + 0.0144323 prot_P56761 [chloroplast] + 0.00342562 prot_P56779 [chloroplast] + 0.00150243 prot_P56781 [chloroplast] + 0.0025454 prot_P56782 [chloroplast] + 0.00239724 prot_P56790 [chloroplast] + 0.00163125 prot_P60129 [chloroplast] + 0.00139477 prot_P61839 [chloroplast] + 0.00161446 prot_P62095 [chloroplast] + 0.00152104 prot_P62100 [chloroplast] + 0.00138054 prot_P62109 [chloroplast] + 0.00172321 prot_P62113 [chloroplast] -> O2, oxygen [chloroplast] + 4 H+, proton [thylakoidLumen] + 2 Plastoquinol-9 [chloroplast]
   Genes: ATTanz_1_CG10300 and ATTanz_1_CG10540 and ATTanz_1_CG10730 and ATTanz_1_CG10940 and ATTanz_1_1G15490 and ATTanz_1_1G42390 and ATTanz_1_1G59910 and ATTanz_1_1G70640 and ATTanz_1_2G14190 and ATTanz_1_2G29960 and ATTanz_1_3G30260 and ATTanz_1_4G28350 and ATTanz_1_5G66040 and AtCg00070 and AtCg00080 and AtCg00220 and AtCg00270 and AtCg00300 and AtCg00550 and AtCg00560 and AtCg00570 and AtCg00580 and AtCg00690 and AtCg00700
   KEGG R09503; MetaNetX MNXR112923

1368. photosystem II, EC 1.10.3.9
   2 H2O, water [chloroplast] + 4 H+, proton [chloroplast] + 4 Photon [chloroplast] + 2 Plastoquinone-9 [chloroplast] + 0.00847227 prot_G00024 [chloroplast] + 0.00585607 prot_G00137 [chloroplast] + 0.00852701 prot_G00232 [chloroplast] + 0.0043989 prot_G00284 [chloroplast] + 0.00411388 prot_G00503 [chloroplast] + 0.00354605 prot_G00579 [chloroplast] + 0.00334461 prot_G00816 [chloroplast] + 0.00721216 prot_G01079 [chloroplast] + 0.0106338 prot_G01365 [chloroplast] + 0.0162694 prot_G01576 [chloroplast] + 0.0118793 prot_G01706 [chloroplast] + 0.0033811 prot_G01740 [chloroplast] + 0.014829 prot_G01779 [chloroplast] + 0.0144323 prot_P56761 [chloroplast] + 0.00342562 prot_P56779 [chloroplast] + 0.00150243 prot_P56781 [chloroplast] + 0.0025454 prot_P56782 [chloroplast] + 0.00239724 prot_P56790 [chloroplast] + 0.00163125 prot_P60129 [chloroplast] + 0.00139477 prot_P61839 [chloroplast] + 0.00161446 prot_P62095 [chloroplast] + 0.00152104 prot_P62100 [chloroplast] + 0.00138054 prot_P62109 [chloroplast] + 0.00172321 prot_P62113 [chloroplast] -> O2, oxygen [chloroplast] + 4 H+, proton [thylakoidLumen] + 2 Plastoquinol-9 [chloroplast]
   Genes: ATTanz_1_CG10190 and ATTanz_1_CG10430 and ATTanz_1_CG10730 and ATTanz_1_CG11160 and ATTanz_1_1G15490 and ATTanz_1_1G42390 and ATTanz_1_1G59910 and ATTanz_1_1G70640 and ATTanz_1_2G14190 and ATTanz_1_2G29960 and ATTanz_1_3G30260 and ATTanz_1_4G28350 and ATTanz_1_5G66040 and AtCg00070 and AtCg00080 and AtCg00220 and AtCg00270 and AtCg00300 and AtCg00550 and AtCg00560 and AtCg00570 and AtCg00580 and AtCg00690 and AtCg00700
   KEGG R09503; MetaNetX MNXR112923

1369. photosystem II, EC 1.10.3.9
   2 H2O, water [chloroplast] + 4 H+, proton [chloroplast] + 4 Photon [chloroplast] + 2 Plastoquinone-9 [chloroplast] + 0.00847227 prot_G00024 [chloroplast] + 0.00585607 prot_G00137 [chloroplast] + 0.00852701 prot_G00232 [chloroplast] + 0.0043989 prot_G00284 [chloroplast] + 0.00411388 prot_G00503 [chloroplast] + 0.00354605 prot_G00579 [chloroplast] + 0.00334461 prot_G00816 [chloroplast] + 0.00721216 prot_G01079 [chloroplast] + 0.0106338 prot_G01365 [chloroplast] + 0.0170967 prot_G01601 [chloroplast] + 0.0033811 prot_G01664 [chloroplast] + 0.0266649 prot_G01698 [chloroplast] + 0.0118793 prot_G01761 [chloroplast] + 0.0144323 prot_P56761 [chloroplast] + 0.00342562 prot_P56779 [chloroplast] + 0.00150243 prot_P56781 [chloroplast] + 0.0025454 prot_P56782 [chloroplast] + 0.00239724 prot_P56790 [chloroplast] + 0.00163125 prot_P60129 [chloroplast] + 0.00139477 prot_P61839 [chloroplast] + 0.00161446 prot_P62095 [chloroplast] + 0.00152104 prot_P62100 [chloroplast] + 0.00138054 prot_P62109 [chloroplast] + 0.00172321 prot_P62113 [chloroplast] -> O2, oxygen [chloroplast] + 4 H+, proton [thylakoidLumen] + 2 Plastoquinol-9 [chloroplast]
   Genes: ATTanz_1_CG10540 and ATTanz_1_CG11030 and ATTanz_1_CG11260 and ATTanz_1_CG12230 and ATTanz_1_1G15490 and ATTanz_1_1G42390 and ATTanz_1_1G59910 and ATTanz_1_1G70640 and ATTanz_1_2G14190 and ATTanz_1_2G29960 and ATTanz_1_3G30260 and ATTanz_1_4G28350 and ATTanz_1_5G66040 and AtCg00070 and AtCg00080 and AtCg00220 and AtCg00270 and AtCg00300 and AtCg00550 and AtCg00560 and AtCg00570 and AtCg00580 and AtCg00690 and AtCg00700
   KEGG R09503; MetaNetX MNXR112923

1370. photosystem II, EC 1.10.3.9
   2 H2O, water [chloroplast] + 4 H+, proton [chloroplast] + 4 Photon [chloroplast] + 2 Plastoquinone-9 [chloroplast] + 0.00847227 prot_G00024 [chloroplast] + 0.00585607 prot_G00137 [chloroplast] + 0.00852701 prot_G00232 [chloroplast] + 0.0043989 prot_G00284 [chloroplast] + 0.00411388 prot_G00503 [chloroplast] + 0.00354605 prot_G00579 [chloroplast] + 0.00334461 prot_G00816 [chloroplast] + 0.00721216 prot_G01079 [chloroplast] + 0.0106338 prot_G01365 [chloroplast] + 0.0033811 prot_G01568 [chloroplast] + 0.0118793 prot_G01575 [chloroplast] + 0.0170967 prot_G01601 [chloroplast] + 0.014829 prot_G01779 [chloroplast] + 0.0144323 prot_P56761 [chloroplast] + 0.00342562 prot_P56779 [chloroplast] + 0.00150243 prot_P56781 [chloroplast] + 0.0025454 prot_P56782 [chloroplast] + 0.00239724 prot_P56790 [chloroplast] + 0.00163125 prot_P60129 [chloroplast] + 0.00139477 prot_P61839 [chloroplast] + 0.00161446 prot_P62095 [chloroplast] + 0.00152104 prot_P62100 [chloroplast] + 0.00138054 prot_P62109 [chloroplast] + 0.00172321 prot_P62113 [chloroplast] -> O2, oxygen [chloroplast] + 4 H+, proton [thylakoidLumen] + 2 Plastoquinol-9 [chloroplast]
   Genes: ATTanz_1_CG10110 and ATTanz_1_CG10430 and ATTanz_1_CG10940 and ATTanz_1_CG11030 and ATTanz_1_1G15490 and ATTanz_1_1G42390 and ATTanz_1_1G59910 and ATTanz_1_1G70640 and ATTanz_1_2G14190 and ATTanz_1_2G29960 and ATTanz_1_3G30260 and ATTanz_1_4G28350 and ATTanz_1_5G66040 and AtCg00070 and AtCg00080 and AtCg00220 and AtCg00270 and AtCg00300 and AtCg00550 and AtCg00560 and AtCg00570 and AtCg00580 and AtCg00690 and AtCg00700
   KEGG R09503; MetaNetX MNXR112923

1371. photosystem II, EC 1.10.3.9
   2 H2O, water [chloroplast] + 4 H+, proton [chloroplast] + 4 Photon [chloroplast] + 2 Plastoquinone-9 [chloroplast] + 0.00847227 prot_G00024 [chloroplast] + 0.00585607 prot_G00137 [chloroplast] + 0.00852701 prot_G00232 [chloroplast] + 0.0043989 prot_G00284 [chloroplast] + 0.00411388 prot_G00503 [chloroplast] + 0.00354605 prot_G00579 [chloroplast] + 0.00334461 prot_G00816 [chloroplast] + 0.00721216 prot_G01079 [chloroplast] + 0.0106338 prot_G01365 [chloroplast] + 0.0118793 prot_G01575 [chloroplast] + 0.0033811 prot_G01636 [chloroplast] + 0.0170967 prot_G01639 [chloroplast] + 0.014829 prot_G01779 [chloroplast] + 0.0144323 prot_P56761 [chloroplast] + 0.00342562 prot_P56779 [chloroplast] + 0.00150243 prot_P56781 [chloroplast] + 0.0025454 prot_P56782 [chloroplast] + 0.00239724 prot_P56790 [chloroplast] + 0.00163125 prot_P60129 [chloroplast] + 0.00139477 prot_P61839 [chloroplast] + 0.00161446 prot_P62095 [chloroplast] + 0.00152104 prot_P62100 [chloroplast] + 0.00138054 prot_P62109 [chloroplast] + 0.00172321 prot_P62113 [chloroplast] -> O2, oxygen [chloroplast] + 4 H+, proton [thylakoidLumen] + 2 Plastoquinol-9 [chloroplast]
   Genes: ATTanz_1_CG10110 and ATTanz_1_CG10430 and ATTanz_1_CG10930 and ATTanz_1_CG11040 and ATTanz_1_1G15490 and ATTanz_1_1G42390 and ATTanz_1_1G59910 and ATTanz_1_1G70640 and ATTanz_1_2G14190 and ATTanz_1_2G29960 and ATTanz_1_3G30260 and ATTanz_1_4G28350 and ATTanz_1_5G66040 and AtCg00070 and AtCg00080 and AtCg00220 and AtCg00270 and AtCg00300 and AtCg00550 and AtCg00560 and AtCg00570 and AtCg00580 and AtCg00690 and AtCg00700
   KEGG R09503; MetaNetX MNXR112923

1372. photosystem II, EC 1.10.3.9
   2 H2O, water [chloroplast] + 4 H+, proton [chloroplast] + 4 Photon [chloroplast] + 2 Plastoquinone-9 [chloroplast] + 0.00847227 prot_G00024 [chloroplast] + 0.00585607 prot_G00137 [chloroplast] + 0.00852701 prot_G00232 [chloroplast] + 0.0043989 prot_G00284 [chloroplast] + 0.00411388 prot_G00503 [chloroplast] + 0.00354605 prot_G00579 [chloroplast] + 0.00334461 prot_G00816 [chloroplast] + 0.00721216 prot_G01079 [chloroplast] + 0.0106338 prot_G01365 [chloroplast] + 0.0033811 prot_G01568 [chloroplast] + 0.0170967 prot_G01601 [chloroplast] + 0.0266649 prot_G01619 [chloroplast] + 0.0118793 prot_G01726 [chloroplast] + 0.0144323 prot_P56761 [chloroplast] + 0.00342562 prot_P56779 [chloroplast] + 0.00150243 prot_P56781 [chloroplast] + 0.0025454 prot_P56782 [chloroplast] + 0.00239724 prot_P56790 [chloroplast] + 0.00163125 prot_P60129 [chloroplast] + 0.00139477 prot_P61839 [chloroplast] + 0.00161446 prot_P62095 [chloroplast] + 0.00152104 prot_P62100 [chloroplast] + 0.00138054 prot_P62109 [chloroplast] + 0.00172321 prot_P62113 [chloroplast] -> O2, oxygen [chloroplast] + 4 H+, proton [thylakoidLumen] + 2 Plastoquinol-9 [chloroplast]
   Genes: ATTanz_1_CG10040 and ATTanz_1_CG10500 and ATTanz_1_CG10940 and ATTanz_1_CG11030 and ATTanz_1_1G15490 and ATTanz_1_1G42390 and ATTanz_1_1G59910 and ATTanz_1_1G70640 and ATTanz_1_2G14190 and ATTanz_1_2G29960 and ATTanz_1_3G30260 and ATTanz_1_4G28350 and ATTanz_1_5G66040 and AtCg00070 and AtCg00080 and AtCg00220 and AtCg00270 and AtCg00300 and AtCg00550 and AtCg00560 and AtCg00570 and AtCg00580 and AtCg00690 and AtCg00700
   KEGG R09503; MetaNetX MNXR112923

1373. photosystem II, EC 1.10.3.9
   2 H2O, water [chloroplast] + 4 H+, proton [chloroplast] + 4 Photon [chloroplast] + 2 Plastoquinone-9 [chloroplast] + 0.00847227 prot_G00024 [chloroplast] + 0.00585607 prot_G00137 [chloroplast] + 0.00852701 prot_G00232 [chloroplast] + 0.0043989 prot_G00284 [chloroplast] + 0.00411388 prot_G00503 [chloroplast] + 0.00354605 prot_G00579 [chloroplast] + 0.00334461 prot_G00816 [chloroplast] + 0.00721216 prot_G01079 [chloroplast] + 0.0106338 prot_G01365 [chloroplast] + 0.0266649 prot_G01619 [chloroplast] + 0.0033811 prot_G01636 [chloroplast] + 0.0170967 prot_G01639 [chloroplast] + 0.0118793 prot_G01726 [chloroplast] + 0.0144323 prot_P56761 [chloroplast] + 0.00342562 prot_P56779 [chloroplast] + 0.00150243 prot_P56781 [chloroplast] + 0.0025454 prot_P56782 [chloroplast] + 0.00239724 prot_P56790 [chloroplast] + 0.00163125 prot_P60129 [chloroplast] + 0.00139477 prot_P61839 [chloroplast] + 0.00161446 prot_P62095 [chloroplast] + 0.00152104 prot_P62100 [chloroplast] + 0.00138054 prot_P62109 [chloroplast] + 0.00172321 prot_P62113 [chloroplast] -> O2, oxygen [chloroplast] + 4 H+, proton [thylakoidLumen] + 2 Plastoquinol-9 [chloroplast]
   Genes: ATTanz_1_CG10040 and ATTanz_1_CG10500 and ATTanz_1_CG10930 and ATTanz_1_CG11040 and ATTanz_1_1G15490 and ATTanz_1_1G42390 and ATTanz_1_1G59910 and ATTanz_1_1G70640 and ATTanz_1_2G14190 and ATTanz_1_2G29960 and ATTanz_1_3G30260 and ATTanz_1_4G28350 and ATTanz_1_5G66040 and AtCg00070 and AtCg00080 and AtCg00220 and AtCg00270 and AtCg00300 and AtCg00550 and AtCg00560 and AtCg00570 and AtCg00580 and AtCg00690 and AtCg00700
   KEGG R09503; MetaNetX MNXR112923

1374. photosystem II, EC 1.10.3.9
   2 H2O, water [chloroplast] + 4 H+, proton [chloroplast] + 4 Photon [chloroplast] + 2 Plastoquinone-9 [chloroplast] + 0.00847227 prot_G00024 [chloroplast] + 0.00585607 prot_G00137 [chloroplast] + 0.00852701 prot_G00232 [chloroplast] + 0.0043989 prot_G00284 [chloroplast] + 0.00411388 prot_G00503 [chloroplast] + 0.00354605 prot_G00579 [chloroplast] + 0.00334461 prot_G00816 [chloroplast] + 0.00721216 prot_G01079 [chloroplast] + 0.0106338 prot_G01365 [chloroplast] + 0.0162694 prot_G01576 [chloroplast] + 0.0118793 prot_G01589 [chloroplast] + 0.0033811 prot_G01636 [chloroplast] + 0.014829 prot_G01779 [chloroplast] + 0.0144323 prot_P56761 [chloroplast] + 0.00342562 prot_P56779 [chloroplast] + 0.00150243 prot_P56781 [chloroplast] + 0.0025454 prot_P56782 [chloroplast] + 0.00239724 prot_P56790 [chloroplast] + 0.00163125 prot_P60129 [chloroplast] + 0.00139477 prot_P61839 [chloroplast] + 0.00161446 prot_P62095 [chloroplast] + 0.00152104 prot_P62100 [chloroplast] + 0.00138054 prot_P62109 [chloroplast] + 0.00172321 prot_P62113 [chloroplast] -> O2, oxygen [chloroplast] + 4 H+, proton [thylakoidLumen] + 2 Plastoquinol-9 [chloroplast]
   Genes: ATTanz_1_CG10300 and ATTanz_1_CG10430 and ATTanz_1_CG10730 and ATTanz_1_CG11040 and ATTanz_1_1G15490 and ATTanz_1_1G42390 and ATTanz_1_1G59910 and ATTanz_1_1G70640 and ATTanz_1_2G14190 and ATTanz_1_2G29960 and ATTanz_1_3G30260 and ATTanz_1_4G28350 and ATTanz_1_5G66040 and AtCg00070 and AtCg00080 and AtCg00220 and AtCg00270 and AtCg00300 and AtCg00550 and AtCg00560 and AtCg00570 and AtCg00580 and AtCg00690 and AtCg00700
   KEGG R09503; MetaNetX MNXR112923

Subsystem: Lightreactions